Path2Models BMID000000141680: Carotenoid biosynthesis
Organism: Magnetospirillum magneticum (strain AMB-1 / ATCC 700264)
4 reactions and 5 genes.
The model assigns no subsystems; reactions are grouped by the KEGG pathway of their KEGG reaction, so a group may be only a fragment of its pathway. Arrows are two-way because the pipeline did not curate directions.

- 2 Geranylgeranyl diphosphate <-> diphosphate(3-) + (1R,2R,3R)-prephytoene diphosphate in the intracellular. Geranylgeranyl-diphosphate:geranylgeranyl-diphosphate geranylgeranyltransferase (EC 2.5.1.32, 2.5.1.99), encoded by amb1366 or amb2508.
- diphosphate(3-) + 15-cis-phytoene <-> (1R,2R,3R)-prephytoene diphosphate in the intracellular. prephytoene diphosphate:geranylgeranyl-diphosphate geranylgeranyltransferase (EC 2.5.1.32), encoded by amb1366 or amb2508.
- diphosphate(3-) + all-trans-phytoene <-> (1R,2R,3R)-prephytoene diphosphate in the intracellular. prephytoene diphosphate:geranylgeranyl-diphosphate geranylgeranyltransferase (EC 2.5.1.32, 2.5.1.99), encoded by amb1366 or amb2508 or MetaCyc_GJNU_1382_MONOMER or MetaCyc_GJNU_2538_MONOMER or MetaCyc_GJNU_2539_MONOMER.
- 2 Farnesyl diphosphate <-> diphosphate(3-) + presqualene diphosphate in the intracellular. farnesyl-diphosphate:farnesyl-diphosphate farnesyltransferase (EC 2.5.1.-, 2.5.1.103, 2.5.1.21, 2.5.1.96), encoded by MetaCyc_GJNU_2538_MONOMER or MetaCyc_GJNU_2539_MONOMER.